output (mishakula-group/BioEMMA_article): adenosylcobalamin biosynthesis from adenosylcobinamide-GDP II
Organism: an organism or community that the file does not name
4 reactions and 2 genes.

- H2O + alpha-Ribazole 5'-phosphate → Phosphate + alpha-Ribazole in the cytosol. alpha-ribazole 5-phosphate phosphatase (EC 3.1.3.73), encoded by GJPNBCKF_03186.
- alpha-Ribazole + Adenosylcobinamide-GDP ⇌ H+ + GMP + Calomide in the cytosol. Adenosylcobalamin 5'-phosphate synthase (EC 2.7.8.26), encoded by GJPNBCKF_00002.
- Adenosylcobinamide-GDP + N1-(5-Phospho-alpha-D-ribosyl)-5-hydroxybenzimidazole → H+ + GMP + Coalpha-[alpha-(5-hydroxybenzimidazolyl)]-Cobeta-adenosylcobamide 5'-phosphate in the cytosol. adenosylcobinamide-GDP ribazoletransferase (EC 2.7.8.26), encoded by GJPNBCKF_00002.
- H2O + Coalpha-[alpha-(5-hydroxybenzimidazolyl)]-Cobeta-adenosylcobamide 5'-phosphate → Phosphate + Coalpha-[alpha-(5-hydroxybenzimidazolyl)]-Cobeta-adenosylcobamide in the cytosol. adenosylcobalamin/?-ribazole phosphatase (EC 3.1.3.73), encoded by GJPNBCKF_03186.